One subsystem of AGORA2 Acinetobacter baumannii AB TG19617, a genome-scale metabolic model of Acinetobacter baumannii AB TG19617, version 2.01: 10 reactions and 8 genes.

1. Erythrose 4-phosphate dehydrogenase, EC 1.2.1.72
   D-Erythrose 4-phosphate + H2O + NAD+ ⇌ 4-Phospho-D-erythronate + 2 H+ + NADH  (cytosol)
   Genes: 1221273.3.979.peg

2. Erythronate 4-phosphate (4per) dehydrogenase, EC 1.1.1.290
   4-Phospho-D-erythronate + NAD+ ⇌ H+ + NADH + 2-Oxo-3-hydroxy-4-phosphobutanoate  (cytosol)
   Genes: 1221273.3.3030_3.peg

3. O-Phospho-4-hydroxy-L-threonine:2-oxoglutarate aminotransferase, EC 2.6.1.52
   L-glutamate + 2-Oxo-3-hydroxy-4-phosphobutanoate ⇌ 2-Oxoglutarate + O-Phospho-4-hydroxy-L-threonine  (cytosol)
   Genes: 1221273.3.3054.peg

4. 4-Hydroxy-L-threonine synthase, EC 4.2.3.1
   H2O + O-Phospho-4-hydroxy-L-threonine → 4-Hydroxy-L-threonine + phosphate  (cytosol)
   Genes: B770_RS0105610

5. NAD-dependent threonine 4-phosphate dehydrogenase, EC 1.1.1.262
   NAD+ + O-Phospho-4-hydroxy-L-threonine ⇌ 2-Amino-3-oxo-4-phosphonooxybutyrate + H+ + NADH  (cytosol)
   Genes: 1221273.3.2301_6.peg

6. pyridoxine 5-phosphate synthase, EC 2.6.99.2
   3-Amino-2-oxopropyl phosphate + 1-deoxy-D-xylulose 5-phosphate → 2 H2O + H+ + Pyridoxine 5-phosphate + phosphate  (cytosol)
   Genes: 1221273.3.3123.peg

7. Pyridoxine 5-Phosphate Oxidase, EC 1.4.3.5
   O2 + Pyridoxine 5-phosphate → Hydrogen peroxide + Pyridoxal 5-phosphate  (cytosol)
   Genes: 1221273.3.1610.peg

8. pyridoxine 5-phosphate oxidase (anaerboic, EC 1.4.3.5
   NAD+ + Pyridoxine 5-phosphate → H+ + NADH + Pyridoxal 5-phosphate  (cytosol)

9. Pyridoxine biosynthesis glutamine amidotransferase, EC 2.4.2.-
   Glyceraldehyde 3-phosphate + L-glutamine + D-ribulose 5-phosphate(2-) → L-glutamate + 3 H2O + H+ + phosphate + Pyridoxal 5-phosphate  (cytosol)

10. Pyridoxamine 5-Phosphate Oxidase, EC 1.4.3.5
   H2O + O2 + Pyridoxamine 5-phosphate → Hydrogen peroxide + Ammonium + Pyridoxal 5-phosphate  (cytosol)
   Genes: B770_RS0108190

Subsystem: Vitamin B6 metabolism